De Novo Triacylglycerol Biosynthesis TG(21:0/18:0/a-25:0) (SMP0102231, PW103271)

Organism: Mus musculus
Category: Metabolic
Propagated by homology from PW036322

Reactions:
1. NADH + Dihydroxyacetone phosphate + Hydrogen Ion => NAD + Glycerol 3-phosphate; catalyst: Glycerol-3-phosphate dehydrogenase [NAD(+)], cytoplasmic (Gpd1)
2. Heneicosanoyl-CoA + Glycerol 3-phosphate => Coenzyme A + LPA(21:0/0:0); catalyst: Glycerol-3-phosphate acyltransferase 1, mitochondrial (Gpam)
3. Transport: LPA(21:0/0:0) [Mitochondrial Outer Membrane] => LPA(21:0/0:0) [Endoplasmic Reticulum Membrane]
4. Stearoyl-CoA + LPA(21:0/0:0) => Coenzyme A + PA(21:0/18:0); catalyst: 1-acyl-sn-glycerol-3-phosphate acyltransferase beta (Agpat2)
5. Water + PA(21:0/18:0) => DG(21:0/18:0/0:0) + Phosphate; catalyst: Phosphatidate phosphatase LPIN1 (Lpin1)
6. DG(21:0/18:0/0:0) + Anteisopentacosanoyl-CoA => Coenzyme A + TG(21:0/18:0/a-25:0); catalyst: Diacylglycerol O-acyltransferase 1 (Dgat1)

Linked pathways:
Glycolysis via Dihydroxyacetone phosphate

Proteins:
Diacylglycerol O-acyltransferase 1 (Dgat1, Q9Z2A7); Glycerol-3-phosphate acyltransferase 1, mitochondrial (Gpam, Q61586); Phosphatidate phosphatase LPIN1 (Lpin1, Q91ZP3); 1-acyl-sn-glycerol-3-phosphate acyltransferase beta (Agpat2, Q8K3K7); Glycerol-3-phosphate dehydrogenase [NAD(+)], cytoplasmic (Gpd1, P13707)

Metabolites:
Anteisopentacosanoyl-CoA; Coenzyme A; DG(21:0/18:0/0:0); Dihydroxyacetone phosphate; Glycerol 3-phosphate; Heneicosanoyl-CoA; Hydrogen Ion; LPA(21:0/0:0); NAD; NADH; PA(21:0/18:0); Phosphate; Stearoyl-CoA; TG(21:0/18:0/a-25:0); Water

Summary:
A triglyceride (TG, triacylglycerol, TAG, or triacylglyceride) is an ester derived from glycerol and three fatty acids. Triglycerides are the main constituents of body fat in humans and other animals, as well as vegetable fat. They are also present in the blood to enable the bidirectional transference of adipose fat and blood glucose from the liver, and are a major component of human skin oils (Wikipedia). De novo biosynthesis of triglycerides is also known as the phosphatidic acid pathway, and it is mainly associated with the liver and adipose tissue. All membrane-localized enzymes are coloured dark green in the image. First, dihydroxyacetone phosphate (or glycerone phosphate) from glycolysis is used by the cytosolic enzyme glycerol-3-phosphate dehydrogenase [NAD(+)] to synthesize sn-glycerol 3-phosphate. Second, the mitochondrial outer membrane enzyme glycerol-3-phosphate acyltransferase esterifies an acyl-group to the sn-1 position of sn-glycerol 3-phosphate to form 1-acyl-sn-glycerol 3-phosphate (lysophosphatidic acid or LPA). The next three steps are localized to the endoplasmic reticulum membrane. The enzyme 1-acyl-sn-glycerol-3-phosphate acyltransferase converts LPA into phosphatidic acid (1,2-diacyl-sn-glycerol 3-phosphate) by esterifying an acyl-group to the sn-2 position of the glycerol backbone. Next, magnesium-dependent phosphatidate phosphatase catalyzes the conversion of phosphatidic acid into diacylglycerol. Last, the enzyme diacylglycerol O-acyltransferase synthesizes triacylglycerol from diacylglycerol and a fatty acyl-CoA.

References:
PMID 8944226